One subsystem of Rectum.out.p_ctg.gfa.seq.fa.len.circular.fa.058 (ParkinsonLab/ChickenGIT_modeling), a genome-scale metabolic model of an organism or community that the file does not name: 3 reactions and 2 genes.

1. 1-Deoxy-D-xylulose-5-phosphate pyruvate-lyase (carboxylating), EC 2.2.1.7, 4.1.3.37
   H+ + Pyruvate + Glyceraldehyde3-phosphate → CO2 + 1-deoxy-D-xylulose5-phosphate  (cytosol)
   Genes: Rectum_out_p_ctg_gfa_seq_fa_len_circular_1094643_1093201

2. RXN-9787, EC 2.8.1.7
   L-Cysteine + a [ThiI sulfur-carrier protein]-L-cysteine → L-Alanine + a ThiI persulfide  (cytosol)
   Genes: Rectum_out_p_ctg_gfa_seq_fa_len_circular_197565_198692

3. RXN-9788, EC 2.8.1.7
   2 Reducedferredoxin + a ThiI persulfide + Adenylated-ThiS-Proteins → AMP + 2 Oxidizedferredoxin + a [ThiI sulfur-carrier protein]-L-cysteine + C-terminal Gly-NH-CH(2)-C(O)SH residue  (cytosol)
   Genes: Rectum_out_p_ctg_gfa_seq_fa_len_circular_197565_198692

Genes: Rectum_out_p_ctg_gfa_seq_fa_len_circular_1094643_1093201, Rectum_out_p_ctg_gfa_seq_fa_len_circular_197565_198692

Subsystem: thiazole component of thiamine diphosphate biosynthesis I